blankName (QuantitativeBiology/ai-hackathon-humangem): Transport reactions (part 8 of 20)
Organism: Homo sapiens
4157 reactions and 563 genes.

1206. MAR05942
   ornithine [extracellular] + serine [cytosol] → ornithine [cytosol] + serine [extracellular]
   Genes: SLC7A9 and SLC7A6 and SLC3A1
   Evidence: PMID 14770309, 14770310

1207. MAR05859
   Na+ [extracellular] + ornithine [cytosol] + phenylalanine [extracellular] → Na+ [cytosol] + ornithine [extracellular] + phenylalanine [cytosol]
   Genes: SLC7A6
   Evidence: PMID 14770309, 14770310

1208. MAR05943
   methionine [cytosol] + ornithine [extracellular] → methionine [extracellular] + ornithine [cytosol]
   Genes: SLC7A9 and SLC7A6 and SLC3A1
   Evidence: PMID 14770309, 14770310

1209. MAR05650
   methionine [extracellular] + Na+ [extracellular] + serine [cytosol] → methionine [cytosol] + Na+ [cytosol] + serine [extracellular]
   Genes: SLC7A6 or SLC7A5
   Evidence: PMID 14770309, 14770310

1210. MAR05635
   methionine [cytosol] + Na+ [extracellular] + serine [extracellular] → methionine [extracellular] + Na+ [cytosol] + serine [cytosol]
   Genes: SLC7A6 or SLC7A5
   Evidence: PMID 14770309, 14770310

1211. MAR05651
   methionine [extracellular] + Na+ [extracellular] + tryptophan [cytosol] → methionine [cytosol] + Na+ [cytosol] + tryptophan [extracellular]
   Genes: SLC7A6 or SLC7A5
   Evidence: PMID 14770309, 14770310

1212. MAR05666
   methionine [cytosol] + Na+ [extracellular] + tryptophan [extracellular] → methionine [extracellular] + Na+ [cytosol] + tryptophan [cytosol]
   Genes: SLC7A6 or SLC7A5
   Evidence: PMID 14770309, 14770310

1213. MAR05652
   methionine [extracellular] + Na+ [extracellular] + phenylalanine [cytosol] → methionine [cytosol] + Na+ [cytosol] + phenylalanine [extracellular]
   Genes: SLC7A6 or SLC7A5
   Evidence: PMID 14770309, 14770310

1214. MAR05681
   methionine [cytosol] + Na+ [extracellular] + phenylalanine [extracellular] → methionine [extracellular] + Na+ [cytosol] + phenylalanine [cytosol]
   Genes: SLC7A6
   Evidence: PMID 14770309, 14770310

1215. MAR05653
   methionine [extracellular] + Na+ [extracellular] + tyrosine [cytosol] → methionine [cytosol] + Na+ [cytosol] + tyrosine [extracellular]
   Genes: SLC7A6 or SLC7A5
   Evidence: PMID 14770309, 14770310

1216. MAR05696
   methionine [cytosol] + Na+ [extracellular] + tyrosine [extracellular] → methionine [extracellular] + Na+ [cytosol] + tyrosine [cytosol]
   Genes: SLC7A6
   Evidence: PMID 14770309, 14770310

1217. MAR05655
   leucine [cytosol] + methionine [extracellular] + Na+ [extracellular] → leucine [extracellular] + methionine [cytosol] + Na+ [cytosol]
   Genes: SLC7A6 or SLC7A5
   Evidence: PMID 14770309, 14770310

1218. MAR05725
   leucine [extracellular] + Na+ [extracellular] + serine [cytosol] → leucine [cytosol] + Na+ [cytosol] + serine [extracellular]
   Genes: SLC7A6
   Evidence: PMID 14770309, 14770310

1219. MAR05640
   leucine [cytosol] + Na+ [extracellular] + serine [extracellular] → leucine [extracellular] + Na+ [cytosol] + serine [cytosol]
   Genes: SLC7A6 or SLC7A5
   Evidence: PMID 14770309, 14770310

1220. MAR05726
   leucine [extracellular] + methionine [cytosol] + Na+ [extracellular] → leucine [cytosol] + methionine [extracellular] + Na+ [cytosol]
   Genes: SLC7A6
   Evidence: PMID 14770309, 14770310

1221. MAR05670
   leucine [cytosol] + Na+ [extracellular] + tryptophan [extracellular] → leucine [extracellular] + Na+ [cytosol] + tryptophan [cytosol]
   Genes: SLC7A6 or SLC7A5
   Evidence: PMID 14770309, 14770310

1222. MAR05727
   leucine [extracellular] + Na+ [extracellular] + tryptophan [cytosol] → leucine [cytosol] + Na+ [cytosol] + tryptophan [extracellular]
   Genes: SLC7A6
   Evidence: PMID 14770309, 14770310

1223. MAR05685
   leucine [cytosol] + Na+ [extracellular] + phenylalanine [extracellular] → leucine [extracellular] + Na+ [cytosol] + phenylalanine [cytosol]
   Genes: SLC7A6
   Evidence: PMID 14770309, 14770310

1224. MAR05728
   leucine [extracellular] + Na+ [extracellular] + phenylalanine [cytosol] → leucine [cytosol] + Na+ [cytosol] + phenylalanine [extracellular]
   Genes: SLC7A6
   Evidence: PMID 14770309, 14770310

1225. MAR05700
   leucine [cytosol] + Na+ [extracellular] + tyrosine [extracellular] → leucine [extracellular] + Na+ [cytosol] + tyrosine [cytosol]
   Genes: SLC7A6
   Evidence: PMID 14770309, 14770310

1226. MAR05729
   leucine [extracellular] + Na+ [extracellular] + tyrosine [cytosol] → leucine [cytosol] + Na+ [cytosol] + tyrosine [extracellular]
   Genes: SLC7A6
   Evidence: PMID 14770309, 14770310

1227. MAR05746
   leucine [cytosol] + Na+ [extracellular] + proline [extracellular] → leucine [extracellular] + Na+ [cytosol] + proline [cytosol]
   Genes: SLC7A6
   Evidence: PMID 14770309, 14770310

1228. MAR05731
   leucine [extracellular] + Na+ [extracellular] + proline [cytosol] → leucine [cytosol] + Na+ [cytosol] + proline [extracellular]
   Genes: SLC7A6
   Evidence: PMID 14770309, 14770310

1229. MAR05776
   leucine [cytosol] + Na+ [extracellular] + valine [extracellular] → leucine [extracellular] + Na+ [cytosol] + valine [cytosol]
   Genes: SLC7A6
   Evidence: PMID 14770309, 14770310

1230. MAR05733
   leucine [extracellular] + Na+ [extracellular] + valine [cytosol] → leucine [cytosol] + Na+ [cytosol] + valine [extracellular]
   Genes: SLC7A6
   Evidence: PMID 14770309, 14770310

1231. MAR05791
   leucine [cytosol] + Na+ [extracellular] + threonine [extracellular] → leucine [extracellular] + Na+ [cytosol] + threonine [cytosol]
   Genes: SLC7A6
   Evidence: PMID 14770309, 14770310

1232. MAR05734
   leucine [extracellular] + Na+ [extracellular] + threonine [cytosol] → leucine [cytosol] + Na+ [cytosol] + threonine [extracellular]
   Genes: SLC7A6
   Evidence: PMID 14770309, 14770310

1233. MAR05916
   leucine [cytosol] + lysine [extracellular] → leucine [extracellular] + lysine [cytosol]
   Genes: SLC7A9 and SLC7A6 and SLC3A1
   Evidence: PMID 14770309, 14770310

1234. MAR05872
   leucine [extracellular] + lysine [cytosol] + Na+ [extracellular] → leucine [cytosol] + lysine [extracellular] + Na+ [cytosol]
   Genes: SLC7A6
   Evidence: PMID 14770309, 14770310

1235. MAR05948
   leucine [cytosol] + ornithine [extracellular] → leucine [extracellular] + ornithine [cytosol]
   Genes: SLC7A9 and SLC7A6 and SLC3A1
   Evidence: PMID 14770309, 14770310

1236. MAR05874
   leucine [extracellular] + Na+ [extracellular] + ornithine [cytosol] → leucine [cytosol] + Na+ [cytosol] + ornithine [extracellular]
   Genes: SLC7A6
   Evidence: PMID 14770309, 14770310

1237. MAR05109
   leucine [cytosol] + H+ [inner mitochondria] → H+ [mitochondria] + leucine [mitochondria]

1238. Transport of L-Leucine, Mitochondrial (MAR01480), EC 1.1.1.28
   leucine [cytosol] ⇌ leucine [mitochondria]
   Evidence: PMID 11004451

1239. Transport of 3, 4-Dihydroxy-L-Phenylalanine by Lat1 in Association with 4F2Hc, Across the Apical Surface of the Membranes (MAR06859)
   L-dopa [extracellular] + leucine [cytosol] → L-dopa [cytosol] + leucine [extracellular]
   Genes: SLC7A5 and SLC3A2
   Evidence: PMID 19035290, 12634921, 12063083, 11546643, 16027961, 11901210
   Note: Hans Gerhard Vogel, Franz J. Hock, Jochen Maas, Dieter Mayer (2006), Drug discovery and evaluation: Safety and pharmacokinetic assays, Springer publication, Chapter II D, page 456, table 3

1240. MAR08081
   L-dopa [cytosol] ⇌ L-dopa [extracellular]
   Genes: SLC16A10

1241. MAR09595
   chloride [extracellular] + leucine [extracellular] + 2 Na+ [extracellular] → chloride [cytosol] + leucine [cytosol] + 2 Na+ [cytosol]
   Genes: SLC6A9 or SLC6A14

1242. Transport of L-Cystine (L-Leucine antiport) by B0, +At Transporter (MAR06892)
   cystine [extracellular] + leucine [cytosol] → cystine [cytosol] + leucine [extracellular]
   Genes: SLC7A9 and SLC3A1
   Evidence: PMID 10958334, 19184091, 18195088, 11546643

1243. Transport of L-Kynurenine (MAR09403), EC 5.1.3.1
   leucine [cytosol] + kynurenine [extracellular] ⇌ kynurenine [cytosol] + leucine [extracellular]
   Genes: SLC43A1

1244. Transport of L-Kynurenine (MAR09274)
   kynurenine [extracellular] ⇌ kynurenine [cytosol]
   Genes: SLC43A1 or SLC43A2

1245. Transport of L-Kynurenine (MAR09402)
   phenylalanine [cytosol] + kynurenine [extracellular] ⇌ kynurenine [cytosol] + phenylalanine [extracellular]
   Genes: SLC7A8

1246. MAR05082
   phenylalanine [cytosol] ⇌ phenylalanine [extracellular]
   Genes: (SLC7A8 and SLC3A2) or SLC7A2 or SLC7A5 or SLC16A10 or SLC36A1 or SLC7A1 or SLC43A1 or SLC7A7 or SLC7A3 or SLC43A2
   Evidence: PMID 12930836, 16288981, 911815, 10049700, 10574970, 11389679, 11557028, 11564694, 12824232, 14574404

1247. MAR05319
   Na+ [extracellular] + phenylalanine [extracellular] → Na+ [cytosol] + phenylalanine [cytosol]
   Genes: SLC7A2 or SLC38A1 or SLC38A2 or SLC38A4 or SLC7A1 or SLC7A3 or SLC6A19

1248. MAR05502
   phenylalanine [cytosol] + serine [extracellular] ⇌ phenylalanine [extracellular] + serine [cytosol]
   Genes: SLC7A5
   Evidence: PMID 14770309, 14770310

1249. MAR05523
   phenylalanine [cytosol] + tryptophan [extracellular] ⇌ phenylalanine [extracellular] + tryptophan [cytosol]
   Genes: SLC7A5
   Evidence: PMID 14770309, 14770310

1250. MAR05533
   phenylalanine [cytosol] + tyrosine [extracellular] ⇌ phenylalanine [extracellular] + tyrosine [cytosol]
   Genes: SLC7A5 or ABCA1
   Evidence: PMID 14770309, 14770310

1251. MAR05536
   phenylalanine [cytosol] + proline [extracellular] ⇌ phenylalanine [extracellular] + proline [cytosol]
   Genes: SLC7A5 or ABCA1
   Evidence: PMID 14770309, 14770310

1252. MAR05538
   phenylalanine [cytosol] + valine [extracellular] ⇌ phenylalanine [extracellular] + valine [cytosol]
   Genes: SLC7A5 or ABCA1
   Evidence: PMID 14770309, 14770310

1253. MAR05539
   phenylalanine [cytosol] + threonine [extracellular] ⇌ phenylalanine [extracellular] + threonine [cytosol]
   Genes: SLC7A5 or ABCA1
   Evidence: PMID 14770309, 14770310

1254. MAR05680
   Na+ [extracellular] + phenylalanine [extracellular] + serine [cytosol] → Na+ [cytosol] + phenylalanine [cytosol] + serine [extracellular]
   Genes: SLC7A6
   Evidence: PMID 14770309, 14770310

1255. MAR05637
   Na+ [extracellular] + phenylalanine [cytosol] + serine [extracellular] → Na+ [cytosol] + phenylalanine [extracellular] + serine [cytosol]
   Genes: SLC7A6 or SLC7A5
   Evidence: PMID 14770309, 14770310

1256. MAR05682
   Na+ [extracellular] + phenylalanine [extracellular] + tryptophan [cytosol] → Na+ [cytosol] + phenylalanine [cytosol] + tryptophan [extracellular]
   Genes: SLC7A6
   Evidence: PMID 14770309, 14770310

1257. MAR05667
   Na+ [extracellular] + phenylalanine [cytosol] + tryptophan [extracellular] → Na+ [cytosol] + phenylalanine [extracellular] + tryptophan [cytosol]
   Genes: SLC7A6 or SLC7A5
   Evidence: PMID 14770309, 14770310

1258. MAR05683
   Na+ [extracellular] + phenylalanine [extracellular] + tyrosine [cytosol] → Na+ [cytosol] + phenylalanine [cytosol] + tyrosine [extracellular]
   Genes: SLC7A6
   Evidence: PMID 14770309, 14770310

1259. MAR05698
   Na+ [extracellular] + phenylalanine [cytosol] + tyrosine [extracellular] → Na+ [cytosol] + phenylalanine [extracellular] + tyrosine [cytosol]
   Genes: SLC7A6
   Evidence: PMID 14770309, 14770310

1260. MAR05686
   Na+ [extracellular] + phenylalanine [extracellular] + proline [cytosol] → Na+ [cytosol] + phenylalanine [cytosol] + proline [extracellular]
   Genes: SLC7A6
   Evidence: PMID 14770309, 14770310

1261. MAR05743
   Na+ [extracellular] + phenylalanine [cytosol] + proline [extracellular] → Na+ [cytosol] + phenylalanine [extracellular] + proline [cytosol]
   Genes: SLC7A6
   Evidence: PMID 14770309, 14770310

1262. MAR05688
   Na+ [extracellular] + phenylalanine [extracellular] + valine [cytosol] → Na+ [cytosol] + phenylalanine [cytosol] + valine [extracellular]
   Genes: SLC7A6
   Evidence: PMID 14770309, 14770310

1263. MAR05773
   Na+ [extracellular] + phenylalanine [cytosol] + valine [extracellular] → Na+ [cytosol] + phenylalanine [extracellular] + valine [cytosol]
   Genes: SLC7A6
   Evidence: PMID 14770309, 14770310

1264. MAR05689
   Na+ [extracellular] + phenylalanine [extracellular] + threonine [cytosol] → Na+ [cytosol] + phenylalanine [cytosol] + threonine [extracellular]
   Genes: SLC7A6
   Evidence: PMID 14770309, 14770310

1265. MAR05788
   Na+ [extracellular] + phenylalanine [cytosol] + threonine [extracellular] → Na+ [cytosol] + phenylalanine [extracellular] + threonine [cytosol]
   Genes: SLC7A6
   Evidence: PMID 14770309, 14770310

1266. MAR05857
   lysine [cytosol] + Na+ [extracellular] + phenylalanine [extracellular] → lysine [extracellular] + Na+ [cytosol] + phenylalanine [cytosol]
   Genes: SLC7A6
   Evidence: PMID 14770309, 14770310

1267. MAR05910
   lysine [extracellular] + serine [cytosol] → lysine [cytosol] + serine [extracellular]
   Genes: SLC7A9 and SLC7A6 and SLC3A1
   Evidence: PMID 14770309, 14770310

1268. MAR05842
   lysine [cytosol] + Na+ [extracellular] + serine [extracellular] → lysine [extracellular] + Na+ [cytosol] + serine [cytosol]
   Genes: SLC7A6 or SLC3A1 or SLC7A7
   Evidence: PMID 14770309, 14770310

1269. MAR05911
   lysine [extracellular] + methionine [cytosol] → lysine [cytosol] + methionine [extracellular]
   Genes: SLC7A9 and SLC7A6 and SLC3A1
   Evidence: PMID 14770309, 14770310

1270. MAR05847
   lysine [cytosol] + methionine [extracellular] + Na+ [extracellular] → lysine [extracellular] + methionine [cytosol] + Na+ [cytosol]
   Genes: SLC7A6
   Evidence: PMID 14770309, 14770310

1271. MAR05912
   lysine [extracellular] + tryptophan [cytosol] → lysine [cytosol] + tryptophan [extracellular]
   Genes: SLC7A9 and SLC7A6 and SLC3A1
   Evidence: PMID 14770309, 14770310

1272. MAR05852
   lysine [cytosol] + Na+ [extracellular] + tryptophan [extracellular] → lysine [extracellular] + Na+ [cytosol] + tryptophan [cytosol]
   Genes: SLC7A6
   Evidence: PMID 14770309, 14770310

1273. MAR05913
   lysine [extracellular] + phenylalanine [cytosol] → lysine [cytosol] + phenylalanine [extracellular]
   Genes: SLC7A9 and SLC7A6 and SLC3A1
   Evidence: PMID 14770309, 14770310

1274. MAR05862
   lysine [cytosol] + Na+ [extracellular] + tyrosine [extracellular] → lysine [extracellular] + Na+ [cytosol] + tyrosine [cytosol]
   Genes: SLC7A6
   Evidence: PMID 14770309, 14770310

1275. MAR05914
   lysine [extracellular] + tyrosine [cytosol] → lysine [cytosol] + tyrosine [extracellular]
   Genes: SLC7A9 and SLC7A6 and SLC3A1
   Evidence: PMID 14770309, 14770310

1276. MAR05877
   lysine [cytosol] + Na+ [extracellular] + proline [extracellular] → lysine [extracellular] + Na+ [cytosol] + proline [cytosol]
   Genes: SLC7A6
   Evidence: PMID 14770309, 14770310

1277. MAR05917
   lysine [extracellular] + proline [cytosol] → lysine [cytosol] + proline [extracellular]
   Genes: SLC7A9 and SLC7A6 and SLC3A1
   Evidence: PMID 14770309, 14770310

1278. MAR05887
   lysine [cytosol] + Na+ [extracellular] + valine [extracellular] → lysine [extracellular] + Na+ [cytosol] + valine [cytosol]
   Genes: SLC7A6
   Evidence: PMID 14770309, 14770310

1279. MAR05919
   lysine [extracellular] + valine [cytosol] → lysine [cytosol] + valine [extracellular]
   Genes: SLC7A9 and SLC7A6 and SLC3A1
   Evidence: PMID 14770309, 14770310

1280. MAR05892
   lysine [cytosol] + Na+ [extracellular] + threonine [extracellular] → lysine [extracellular] + Na+ [cytosol] + threonine [cytosol]
   Genes: SLC7A6
   Evidence: PMID 14770309, 14770310

1281. MAR05920
   lysine [extracellular] + threonine [cytosol] → lysine [cytosol] + threonine [extracellular]
   Genes: SLC7A9 and SLC7A6 and SLC3A1
   Evidence: PMID 14770309, 14770310

1282. MAR06302
   lysine [cytosol] + ornithine [mitochondria] + H+ [inner mitochondria] → H+ [mitochondria] + lysine [mitochondria] + ornithine [cytosol]
   Genes: SLC25A15 or SLC25A2
   Evidence: PMID 14598172

1283. MAR06301
   lysine [mitochondria] + ornithine [cytosol] + H+ [inner mitochondria] → H+ [mitochondria] + lysine [cytosol] + ornithine [mitochondria]
   Genes: SLC25A15 or SLC25A2
   Evidence: PMID 14598172

1284. MAR08016
   lysine [cytosol] → lysine [peroxisome]

1285. MAR08918
   lysine [cytosol] ⇌ lysine [nucleus]

1286. MAR05105
   H+ [cytosol] + ornithine [mitochondria] → H+ [mitochondria] + ornithine [cytosol]
   Genes: SLC25A15 or SLC25A2
   Evidence: PMID 14598172, 8132483

1287. MAR05864
   Na+ [extracellular] + ornithine [cytosol] + tyrosine [extracellular] → Na+ [cytosol] + ornithine [extracellular] + tyrosine [cytosol]
   Genes: SLC7A6
   Evidence: PMID 14770309, 14770310

1288. MAR05944
   ornithine [extracellular] + tryptophan [cytosol] → ornithine [cytosol] + tryptophan [extracellular]
   Genes: SLC7A9 and SLC7A6 and SLC3A1
   Evidence: PMID 14770309, 14770310

1289. MAR05879
   Na+ [extracellular] + ornithine [cytosol] + proline [extracellular] → Na+ [cytosol] + ornithine [extracellular] + proline [cytosol]
   Genes: SLC7A6
   Evidence: PMID 14770309, 14770310

1290. MAR05945
   ornithine [extracellular] + phenylalanine [cytosol] → ornithine [cytosol] + phenylalanine [extracellular]
   Genes: SLC7A9 and SLC7A6 and SLC3A1
   Evidence: PMID 14770309, 14770310

1291. MAR05889
   Na+ [extracellular] + ornithine [cytosol] + valine [extracellular] → Na+ [cytosol] + ornithine [extracellular] + valine [cytosol]
   Genes: SLC7A6
   Evidence: PMID 14770309, 14770310

1292. MAR05946
   ornithine [extracellular] + tyrosine [cytosol] → ornithine [cytosol] + tyrosine [extracellular]
   Genes: SLC7A9 and SLC7A6 and SLC3A1
   Evidence: PMID 14770309, 14770310

1293. MAR05894
   Na+ [extracellular] + ornithine [cytosol] + threonine [extracellular] → Na+ [cytosol] + ornithine [extracellular] + threonine [cytosol]
   Genes: SLC7A6
   Evidence: PMID 14770309, 14770310

1294. MAR05949
   ornithine [extracellular] + proline [cytosol] → ornithine [cytosol] + proline [extracellular]
   Genes: SLC7A9 and SLC7A6 and SLC3A1
   Evidence: PMID 14770309, 14770310

1295. MAR05527
   proline [cytosol] + tryptophan [extracellular] ⇌ proline [extracellular] + tryptophan [cytosol]
   Genes: SLC7A5 or ABCA1
   Evidence: PMID 14770309, 14770310

1296. MAR05544
   proline [cytosol] + tyrosine [extracellular] ⇌ proline [extracellular] + tyrosine [cytosol]
   Genes: SLC7A5
   Evidence: PMID 14770309, 14770310

1297. MAR05564
   proline [cytosol] + valine [extracellular] ⇌ proline [extracellular] + valine [cytosol]
   Genes: SLC7A5
   Evidence: PMID 14770309, 14770310

1298. MAR05565
   proline [cytosol] + threonine [extracellular] ⇌ proline [extracellular] + threonine [cytosol]
   Genes: SLC7A5
   Evidence: PMID 14770309, 14770310

1299. MAR05740
   Na+ [extracellular] + proline [extracellular] + serine [cytosol] → Na+ [cytosol] + proline [cytosol] + serine [extracellular]
   Genes: SLC7A6
   Evidence: PMID 14770309, 14770310

1300. MAR05641
   Na+ [extracellular] + proline [cytosol] + serine [extracellular] → Na+ [cytosol] + proline [extracellular] + serine [cytosol]
   Genes: SLC7A6 or SLC7A5
   Evidence: PMID 14770309, 14770310

1301. MAR05741
   methionine [cytosol] + Na+ [extracellular] + proline [extracellular] → methionine [extracellular] + Na+ [cytosol] + proline [cytosol]
   Genes: SLC7A6
   Evidence: PMID 14770309, 14770310

1302. MAR05656
   methionine [extracellular] + Na+ [extracellular] + proline [cytosol] → methionine [cytosol] + Na+ [cytosol] + proline [extracellular]
   Genes: SLC7A6 or SLC7A5
   Evidence: PMID 14770309, 14770310

1303. MAR05771
   methionine [cytosol] + Na+ [extracellular] + valine [extracellular] → methionine [extracellular] + Na+ [cytosol] + valine [cytosol]
   Genes: SLC7A6
   Evidence: PMID 14770309, 14770310

1304. MAR05658
   methionine [extracellular] + Na+ [extracellular] + valine [cytosol] → methionine [cytosol] + Na+ [cytosol] + valine [extracellular]
   Genes: SLC7A6 or SLC7A5
   Evidence: PMID 14770309, 14770310

1305. MAR05786
   methionine [cytosol] + Na+ [extracellular] + threonine [extracellular] → methionine [extracellular] + Na+ [cytosol] + threonine [cytosol]
   Genes: SLC7A6
   Evidence: PMID 14770309, 14770310

1306. MAR05659
   methionine [extracellular] + Na+ [extracellular] + threonine [cytosol] → methionine [cytosol] + Na+ [cytosol] + threonine [extracellular]
   Genes: SLC7A6 or SLC7A5
   Evidence: PMID 14770309, 14770310

1307. MAR05112
   methionine [cytosol] → methionine [mitochondria]
   Evidence: PMID 911815, 12930836, 16288981

1308. MAR05091
   threonine [extracellular] → threonine [cytosol]
   Genes: (SLC7A8 and SLC3A2) or SLC7A2 or SLC7A5 or SLC36A1 or SLC7A10 or SLC7A1 or SLC43A1 or SLC7A7 or SLC7A3 or SLC43A2
   Evidence: PMID 12930836, 16288981, 911815, 10049700, 10574970, 11389679, 11557028, 11564694, 12824232, 14574404

1309. MAR05509
   serine [cytosol] + threonine [extracellular] ⇌ serine [extracellular] + threonine [cytosol]
   Genes: SLC7A5
   Evidence: PMID 14770309, 14770310

1310. MAR05079
   serine [extracellular] → serine [cytosol]
   Genes: (SLC7A8 and SLC3A2) or SLC7A2 or SLC7A5 or SLC36A1 or SLC7A10 or SLC7A1 or SLC43A1 or SLC7A7 or SLC7A3 or SLC43A2
   Evidence: PMID 12930836, 16288981, 911815, 10049700, 10574970, 11389679, 11557028, 11564694, 12824232, 14574404

1311. MAR05501
   serine [cytosol] + tryptophan [extracellular] ⇌ serine [extracellular] + tryptophan [cytosol]
   Genes: SLC7A5
   Evidence: PMID 14770309, 14770310

1312. MAR05503
   serine [cytosol] + tyrosine [extracellular] ⇌ serine [extracellular] + tyrosine [cytosol]
   Genes: SLC7A5
   Evidence: PMID 14770309, 14770310

1313. MAR05508
   serine [cytosol] + valine [extracellular] ⇌ serine [extracellular] + valine [cytosol]
   Genes: SLC7A5
   Evidence: PMID 14770309, 14770310

1314. MAR05636
   Na+ [extracellular] + serine [extracellular] + tryptophan [cytosol] → Na+ [cytosol] + serine [cytosol] + tryptophan [extracellular]
   Genes: SLC7A6 or SLC7A5
   Evidence: PMID 14770309, 14770310

1315. MAR05665
   Na+ [extracellular] + serine [cytosol] + tryptophan [extracellular] → Na+ [cytosol] + serine [extracellular] + tryptophan [cytosol]
   Genes: SLC7A6 or SLC7A5
   Evidence: PMID 14770309, 14770310

1316. MAR05638
   Na+ [extracellular] + serine [extracellular] + tyrosine [cytosol] → Na+ [cytosol] + serine [cytosol] + tyrosine [extracellular]
   Genes: SLC7A6 or SLC7A5
   Evidence: PMID 14770309, 14770310

1317. MAR05695
   Na+ [extracellular] + serine [cytosol] + tyrosine [extracellular] → Na+ [cytosol] + serine [extracellular] + tyrosine [cytosol]
   Genes: SLC7A6
   Evidence: PMID 14770309, 14770310

1318. MAR05643
   Na+ [extracellular] + serine [extracellular] + valine [cytosol] → Na+ [cytosol] + serine [cytosol] + valine [extracellular]
   Genes: SLC7A6 or SLC7A5
   Evidence: PMID 14770309, 14770310

1319. MAR05770
   Na+ [extracellular] + serine [cytosol] + valine [extracellular] → Na+ [cytosol] + serine [extracellular] + valine [cytosol]
   Genes: SLC7A6
   Evidence: PMID 14770309, 14770310

1320. MAR05644
   Na+ [extracellular] + serine [extracellular] + threonine [cytosol] → Na+ [cytosol] + serine [cytosol] + threonine [extracellular]
   Genes: SLC7A6 or SLC1A5 or SLC1A4
   Evidence: PMID 14770309, 14770310

1321. MAR05785
   Na+ [extracellular] + serine [cytosol] + threonine [extracellular] → Na+ [cytosol] + serine [extracellular] + threonine [cytosol]
   Genes: SLC7A6 or SLC1A5 or SLC1A4
   Evidence: PMID 14770309, 14770310

1322. MAR06374
   H+ [extracellular] + serine [extracellular] → H+ [cytosol] + serine [cytosol]
   Genes: SLC36A1 or SLC36A4 or SLC36A3 or SLC36A2
   Evidence: PMID 12748860

1323. MAR08687
   cystine [extracellular] + serine [cytosol] → cystine [cytosol] + serine [extracellular]
   Genes: SLC7A9 and SLC7A6 and SLC3A1

1324. MAR06375
   Na+ [extracellular] + serine [extracellular] → Na+ [cytosol] + serine [cytosol]
   Genes: SLC6A15 or SLC38A1 or SLC38A2 or SLC38A4 or SLC6A19
   Evidence: PMID 12845534, 10823827, 11452978, 15632147

1325. MAR05114
   serine [cytosol] → serine [mitochondria]
   Genes: SFXN1 or SFXN3
   Evidence: PMID 30442778

1326. MAR04468
   serine [cytosol] ⇌ serine [peroxisome]

1327. MAR06381
   H+ [cytosol] + Na+ [extracellular] + serine [extracellular] → H+ [extracellular] + Na+ [cytosol] + serine [cytosol]
   Genes: SLC38A5 or SLC38A1 or SLC38A2 or SLC38A4
   Evidence: PMID 12845534

1328. MAR08735
   H+ [cytosol] + 2 Na+ [extracellular] + serine [extracellular] → H+ [extracellular] + 2 Na+ [cytosol] + serine [cytosol]
   Genes: SLC38A5

1329. MAR09600
   chloride [extracellular] + 2 Na+ [extracellular] + serine [extracellular] → chloride [cytosol] + 2 Na+ [cytosol] + serine [cytosol]
   Genes: SLC6A9 or SLC6A14

1330. Serine Transport by B0At3 (MAR09904)
   chloride [extracellular] + Na+ [extracellular] + serine [extracellular] → chloride [cytosol] + Na+ [cytosol] + serine [cytosol]
   Genes: CLTRN and SLC6A18

1331. MAR05530
   threonine [cytosol] + tryptophan [extracellular] ⇌ threonine [extracellular] + tryptophan [cytosol]
   Genes: SLC7A5 or ABCA1
   Evidence: PMID 14770309, 14770310

1332. MAR05326
   Na+ [extracellular] + threonine [extracellular] → Na+ [cytosol] + threonine [cytosol]
   Genes: SLC6A15 or SLC38A1 or SLC38A2 or SLC38A4
   Evidence: PMID 12845534, 10823827, 11452978, 15632147

1333. MAR05547
   threonine [cytosol] + tyrosine [extracellular] ⇌ threonine [extracellular] + tyrosine [cytosol]
   Genes: SLC7A5 or SLC4A5
   Evidence: PMID 14770309, 14770310

1334. MAR05572
   threonine [cytosol] + valine [extracellular] ⇌ threonine [extracellular] + valine [cytosol]
   Genes: SLC7A5
   Evidence: PMID 14770309, 14770310

1335. MAR05787
   Na+ [extracellular] + threonine [extracellular] + tryptophan [cytosol] → Na+ [cytosol] + threonine [cytosol] + tryptophan [extracellular]
   Genes: SLC7A6
   Evidence: PMID 14770309, 14770310

1336. MAR05674
   Na+ [extracellular] + threonine [cytosol] + tryptophan [extracellular] → Na+ [cytosol] + threonine [extracellular] + tryptophan [cytosol]
   Genes: SLC7A6 or SLC7A5
   Evidence: PMID 14770309, 14770310

1337. MAR05789
   Na+ [extracellular] + threonine [extracellular] + tyrosine [cytosol] → Na+ [cytosol] + threonine [cytosol] + tyrosine [extracellular]
   Genes: SLC7A6
   Evidence: PMID 14770309, 14770310

1338. MAR05704
   Na+ [extracellular] + threonine [cytosol] + tyrosine [extracellular] → Na+ [cytosol] + threonine [extracellular] + tyrosine [cytosol]
   Genes: SLC7A6
   Evidence: PMID 14770309, 14770310

1339. MAR05792
   Na+ [extracellular] + proline [cytosol] + threonine [extracellular] → Na+ [cytosol] + proline [extracellular] + threonine [cytosol]
   Genes: SLC7A6
   Evidence: PMID 14770309, 14770310

1340. MAR05742
   Na+ [extracellular] + proline [extracellular] + tryptophan [cytosol] → Na+ [cytosol] + proline [cytosol] + tryptophan [extracellular]
   Genes: SLC7A6
   Evidence: PMID 14770309, 14770310

1341. MAR05671
   Na+ [extracellular] + proline [cytosol] + tryptophan [extracellular] → Na+ [cytosol] + proline [extracellular] + tryptophan [cytosol]
   Genes: SLC7A6 or SLC7A5
   Evidence: PMID 14770309, 14770310

1342. MAR05744
   Na+ [extracellular] + proline [extracellular] + tyrosine [cytosol] → Na+ [cytosol] + proline [cytosol] + tyrosine [extracellular]
   Genes: SLC7A6
   Evidence: PMID 14770309, 14770310

1343. MAR05701
   Na+ [extracellular] + proline [cytosol] + tyrosine [extracellular] → Na+ [cytosol] + proline [extracellular] + tyrosine [cytosol]
   Genes: SLC7A6
   Evidence: PMID 14770309, 14770310

1344. MAR05748
   Na+ [extracellular] + proline [extracellular] + valine [cytosol] → Na+ [cytosol] + proline [cytosol] + valine [extracellular]
   Genes: SLC7A6
   Evidence: PMID 14770309, 14770310

1345. MAR05777
   Na+ [extracellular] + proline [cytosol] + valine [extracellular] → Na+ [cytosol] + proline [extracellular] + valine [cytosol]
   Genes: SLC7A6
   Evidence: PMID 14770309, 14770310

1346. MAR05749
   Na+ [extracellular] + proline [extracellular] + threonine [cytosol] → Na+ [cytosol] + proline [cytosol] + threonine [extracellular]
   Genes: SLC7A6
   Evidence: PMID 14770309, 14770310

1347. MAR04963
   glutamate [mitochondria] + proline [cytosol] → glutamate [cytosol] + proline [mitochondria]
   Evidence: PMID 11004451, 8898903

1348. MAR04931
   cystine [extracellular] + glutamate [cytosol] → cystine [cytosol] + glutamate [extracellular]
   Genes: SLC7A11 and SLC3A2
   Evidence: PMID 14770309, 14770310

1349. MAR04932
   glutamate [extracellular] + H+ [extracellular] + K+ [cytosol] + 3 Na+ [extracellular] → glutamate [cytosol] + H+ [cytosol] + K+ [extracellular] + 3 Na+ [cytosol]
   Genes: SLC1A3 or SLC1A6 or SLC1A1 or SLC1A2 or SLC1A7
   Evidence: PMID 14530974

1350. MAR05332
   ATP [cytosol] + glutamate [cytosol] + H2O [cytosol] → ADP [cytosol] + glutamate [extracellular] + H+ [cytosol] + Pi [cytosol]
   Genes: SLC17A6 or SLC17A7 or SLC17A8

1351. MAR05330
   glutamate [extracellular] + Na+ [extracellular] → glutamate [cytosol] + Na+ [cytosol]
   Genes: SLC1A3 or SLC1A6 or SLC1A1 or SLC1A2 or SLC1A7 or SLC6A19 or SLC25A20
   Evidence: PMID 10823827

1352. MAR03825
   aspartate [mitochondria] + glutamate [cytosol] + H+ [inner mitochondria] → aspartate [cytosol] + glutamate [mitochondria] + H+ [mitochondria]
   Genes: SLC25A13 or SLC25A12
   Evidence: PMID 14598172, 18406340

1353. MAR09737
   aspartate [cytosol] → aspartate [extracellular]

1354. MAR05328
   aspartate [extracellular] + Na+ [extracellular] → aspartate [cytosol] + Na+ [cytosol]
   Genes: SLC1A3 or SLC1A6 or SLC1A1 or SLC1A2 or SLC25A20
   Evidence: PMID 10823827

1355. MAR03863
   3-sulfinoalanine [cytosol] + aspartate [mitochondria] ⇌ 3-sulfinoalanine [mitochondria] + aspartate [cytosol]
   Genes: SLC25A13 or SLC25A12

1356. MAR03864
   3-sulfinoalanine [mitochondria] + glutamate [cytosol] + H+ [inner mitochondria] → 3-sulfinoalanine [cytosol] + glutamate [mitochondria] + H+ [mitochondria]
   Genes: SLC25A13 or SLC25A12

1357. MAR05447
   aspartate [extracellular] + H+ [extracellular] + K+ [cytosol] + 3 Na+ [extracellular] → aspartate [cytosol] + H+ [cytosol] + K+ [extracellular] + 3 Na+ [cytosol]
   Genes: SLC1A3 or SLC1A6 or SLC1A1 or SLC1A2 or SLC1A7
   Evidence: PMID 14530974

1358. Aspartate Intake by System Asct-1 Transporter (MAR07811)
   aspartate [extracellular] + Na+ [extracellular] + proline [cytosol] → aspartate [cytosol] + Na+ [cytosol] + proline [extracellular]
   Genes: SLC1A4
   Evidence: PMID 14502423, 11824937
   Note: ISBN:9780121533502 chapter 10, pages 389-391

1359. MAR06373
   H+ [extracellular] + proline [extracellular] → H+ [cytosol] + proline [cytosol]
   Genes: SLC36A1 or SLC36A4 or SLC36A3 or SLC36A2
   Evidence: PMID 12748860

1360. MAR05125
   proline [cytosol] + H+ [inner mitochondria] → H+ [mitochondria] + proline [mitochondria]
   Evidence: PMID 11004451

1361. MAR05126
   proline [mitochondria] + H+ [inner mitochondria] → H+ [mitochondria] + proline [cytosol]

1362. Transport of L-Proline   via Proton Symport, Reversible, Lysosomal (MAR01650), EC 1.14.11.2
   H+ [lysosome] + proline [lysosome] ⇌ H+ [cytosol] + proline [cytosol]
   Genes: SLC36A1
   Evidence: PMID 11390972, 11959859

1363. Transport of L-Proline, Mitochondrial (MAR01654), EC 1.5.99.8
   proline [cytosol] → proline [mitochondria]

1364. Glutamate Intake by System Asct-1 Transporter (MAR08972)
   glutamate [extracellular] + Na+ [extracellular] + proline [cytosol] → glutamate [cytosol] + Na+ [cytosol] + proline [extracellular]
   Genes: SLC1A4
   Evidence: PMID 14502423, 11824937
   Note: ISBN:9780121533502 chapter 10, pages 389-391

1365. MAR05122
   glutamate [cytosol] + H+ [cytosol] → glutamate [mitochondria] + H+ [mitochondria]
   Genes: SLC25A22 or SLC25A18
   Evidence: PMID 14598172, 8132483

1366. MAR08888
   glutamate [cytosol] ⇌ glutamate [endoplasmic reticulum]

1367. Orotate-Glutamate Antiport (MAR09031), EC 3.1.1.31
   glutamate [cytosol] + orotate [extracellular] ⇌ glutamate [extracellular] + orotate [cytosol]
   Genes: SLC22A7

1368. Glutamate Transport by B0At3 (MAR09888)
   chloride [extracellular] + glutamate [extracellular] + Na+ [extracellular] → chloride [cytosol] + glutamate [cytosol] + Na+ [cytosol]
   Genes: CLTRN and SLC6A18

1369. MAR04875
   orotate [cytosol] ⇌ orotate [extracellular]
   Evidence: PMID 7419607

1370. Orotate Transporter (MAR11315)
   H+ [extracellular] + orotate [extracellular] → H+ [cytosol] + orotate [cytosol]
   Evidence: PMID 21749716

1371. MAR08938
   2 Na+ [extracellular] + proline [extracellular] → 2 Na+ [cytosol] + proline [cytosol]
   Genes: SLC6A7

1372. MAR09617
   chloride [extracellular] + Na+ [extracellular] + proline [extracellular] → chloride [cytosol] + Na+ [cytosol] + proline [cytosol]
   Genes: SLC6A7

1373. Transport of L-Proline by the Apical Imino Amino Acid Transporters (MAR07194)
   chloride [extracellular] + 2 Na+ [extracellular] + proline [extracellular] → chloride [cytosol] + 2 Na+ [cytosol] + proline [cytosol]
   Genes: CLTRN and SLC6A20
   Evidence: PMID 19657969, 15632147, 18195088, 18400692

1374. MAR05794
   Na+ [extracellular] + threonine [extracellular] + valine [cytosol] → Na+ [cytosol] + threonine [cytosol] + valine [extracellular]
   Genes: SLC7A6
   Evidence: PMID 14770309, 14770310

1375. MAR05779
   Na+ [extracellular] + threonine [cytosol] + valine [extracellular] → Na+ [cytosol] + threonine [extracellular] + valine [cytosol]
   Genes: SLC7A6
   Evidence: PMID 14770309, 14770310

1376. Transport of L-Threonine by Atb0 Transporter (MAR07593)
   chloride [extracellular] + 2 Na+ [extracellular] + threonine [extracellular] → chloride [cytosol] + 2 Na+ [cytosol] + threonine [cytosol]
   Genes: SLC6A14
   Evidence: PMID 18195088

1377. MAR05952
   ornithine [extracellular] + threonine [cytosol] → ornithine [cytosol] + threonine [extracellular]
   Genes: SLC7A9 and SLC7A6 and SLC3A1
   Evidence: PMID 14770309, 14770310

1378. MAR05117
   threonine [cytosol] → threonine [mitochondria]
   Evidence: PMID 911815, 12930836, 16288981

1379. MAR05089
   valine [cytosol] ⇌ valine [extracellular]
   Genes: (SLC7A8 and SLC3A2) or SLC7A2 or SLC7A5 or SLC36A1 or SLC7A1 or SLC43A1 or SLC7A7 or SLC7A3 or SLC43A2
   Evidence: PMID 12930836, 16288981, 911815, 10049700, 10574970, 11389679, 11557028, 11564694, 12824232, 14574404

1380. MAR05314
   Na+ [extracellular] + valine [extracellular] → Na+ [cytosol] + valine [cytosol]
   Genes: SLC6A15 or SLC6A19
   Evidence: PMID 12930836, 17322374

1381. MAR05529
   tryptophan [cytosol] + valine [extracellular] ⇌ tryptophan [extracellular] + valine [cytosol]
   Genes: SLC7A5 or ABCA1
   Evidence: PMID 14770309, 14770310

1382. MAR05080
   tryptophan [cytosol] ⇌ tryptophan [extracellular]
   Genes: (SLC7A8 and SLC3A2) or SLC7A2 or SLC7A5 or SLC16A10 or SLC36A1 or SLC7A1 or SLC43A1 or SLC7A7 or SLC7A3 or SLC43A2
   Evidence: PMID 12930836, 16288981, 911815, 10049700, 10574970, 11389679, 11557028, 11564694, 12824232, 14574404

1383. MAR05317
   Na+ [extracellular] + tryptophan [extracellular] → Na+ [cytosol] + tryptophan [cytosol]
   Genes: SLC6A19

1384. MAR05524
   tryptophan [cytosol] + tyrosine [extracellular] ⇌ tryptophan [extracellular] + tyrosine [cytosol]
   Genes: SLC7A5
   Evidence: PMID 14770309, 14770310

1385. MAR05668
   Na+ [extracellular] + tryptophan [extracellular] + tyrosine [cytosol] → Na+ [cytosol] + tryptophan [cytosol] + tyrosine [extracellular]
   Genes: SLC7A6 or SLC7A5
   Evidence: PMID 14770309, 14770310

1386. MAR05697
   Na+ [extracellular] + tryptophan [cytosol] + tyrosine [extracellular] → Na+ [cytosol] + tryptophan [extracellular] + tyrosine [cytosol]
   Genes: SLC7A6
   Evidence: PMID 14770309, 14770310

1387. MAR05673
   Na+ [extracellular] + tryptophan [extracellular] + valine [cytosol] → Na+ [cytosol] + tryptophan [cytosol] + valine [extracellular]
   Genes: SLC7A6 or SLC7A5
   Evidence: PMID 14770309, 14770310

1388. MAR05772
   Na+ [extracellular] + tryptophan [cytosol] + valine [extracellular] → Na+ [cytosol] + tryptophan [extracellular] + valine [cytosol]
   Genes: SLC7A6
   Evidence: PMID 14770309, 14770310

1389. Transport of L-Tryptophan by Atb0 Transporter (MAR07595)
   chloride [extracellular] + 2 Na+ [extracellular] + tryptophan [extracellular] → chloride [cytosol] + 2 Na+ [cytosol] + tryptophan [cytosol]
   Genes: SLC6A14
   Evidence: PMID 18195088

1390. Transport of 3-Hydroxy-L-Kynurenine (MAR09736)
   tryptophan [cytosol] + 3-hydroxy-L-kynurenine [extracellular] ⇌ 3-hydroxy-L-kynurenine [cytosol] + tryptophan [extracellular]
   Genes: SLC7A5

1391. Tyrptophan Transport by B0At3 (MAR09907)
   chloride [extracellular] + Na+ [extracellular] + tryptophan [extracellular] → chloride [cytosol] + Na+ [cytosol] + tryptophan [cytosol]
   Genes: CLTRN and SLC6A18

1392. MAR05546
   tyrosine [cytosol] + valine [extracellular] ⇌ tyrosine [extracellular] + valine [cytosol]
   Genes: SLC7A5
   Evidence: PMID 14770309, 14770310